KBase model GCF_001729525.1: Transport, extracellular
Organism: Brevibacterium aurantiacum
5 reactions and 5 genes.
The model file names no subsystems; reactions are grouped by the subsystem or pathway that their identifiers have in BiGG, VMH, KEGG or MetaCyc, so a group may be only a fragment of its pathway.

reaction | equation | compartment | EC | gene rule | PMID
Na+/Proline-L symporter | L-Proline [extracellular space] + Na+ [extracellular space] <=> L-Proline [cytosol] + Na+ [cytosol] | several | - | BLSMQ_RS06240 | -
L-lactate reversible transport via proton symport | H+ [extracellular space] + L-Lactate [extracellular space] <=> H+ [cytosol] + L-Lactate [cytosol] | several | - | BLSMQ_RS11475 and BLSMQ_RS17275 | -
L-lysine reversible transport via proton symport | L-Lysine [extracellular space] + H+ [extracellular space] <=> L-Lysine [cytosol] + H+ [cytosol] | several | - | BLSMQ_RS08015 | -
D-mannose transport in via proton symport | H+ [extracellular space] + D-Mannose [extracellular space] <=> H+ [cytosol] + D-Mannose [cytosol] | several | - | BLSMQ_RS11935 | -
calcium transport in/out via proton antiporter | Ca2+ [extracellular space] + H+ [cytosol] => Ca2+ [cytosol] + H+ [extracellular space] | several | 2.A.19.-.- | - | -

Genes: BLSMQ_RS06240, BLSMQ_RS11475, BLSMQ_RS17275, BLSMQ_RS08015, BLSMQ_RS11935